Cardiolipin Biosynthesis CL(15:0/a-17:0/18:2(9Z,11Z)/23:0) (SMP0300663)

Organism: Mus musculus
Category: Metabolite Pathway / Metabolic

Summary:
Cardiolipin (CL) is an important component of the inner mitochondrial membrane where it constitutes about 20% of the total lipid composition. It is essential for the optimal function of numerous enzymes that are involved in mitochondrial energy metabolism (Wikipedia). Cardiolipin biosynthesis occurs mainly in the mitochondria, but there also exists an alternative synthesis route for CDP-diacylglycerol that takes place in the endoplasmic reticulum. This second route may supplement this pathway. All membrane-localized enzymes are coloured dark green in the image. First, dihydroxyacetone phosphate (or glycerone phosphate) from glycolysis is used by the cytosolic enzyme glycerol-3-phosphate dehydrogenase [NAD(+)] to synthesize sn-glycerol 3-phosphate. Second, the mitochondrial outer membrane enzyme glycerol-3-phosphate acyltransferase esterifies an acyl-group to the sn-1 position of sn-glycerol 3-phosphate to form 1-acyl-sn-glycerol 3-phosphate (lysophosphatidic acid or LPA). Third, the enzyme 1-acyl-sn-glycerol-3-phosphate acyltransferase converts LPA into phosphatidic acid (PA or 1,2-diacyl-sn-glycerol 3-phosphate) by esterifying an acyl-group to the sn-2 position of the glycerol backbone. PA is then transferred to the inner mitochondrial membrane to continue cardiolipin synthesis. Fourth, magnesium-dependent phosphatidate cytidylyltransferase catalyzes the conversion of PA into CDP-diacylglycerol. Fifth, CDP-diacylglycerol--glycerol-3-phosphate 3-phosphatidyltransferase synthesizes phosphatidylglycerophosphate (PGP). Sixth, phosphatidylglycerophosphatase and protein-tyrosine phosphatase dephosphorylates PGP to form phosphatidylglycerol (PG). Last, cardiolipin synthase catalyzes the synthesis of cardiolipin by transferring a phosphatidyl group from a second CDP-diacylglycerol to PG. It requires a divalent metal cation cofactor.

Proteins:
Glycerol-3-phosphate dehydrogenase [NAD(+)], cytoplasmic (Gpd1, P13707); Glycerol-3-phosphate dehydrogenase [NAD(+)], cytoplasmic (Gpd1, Q5DTS5); 1-Acyl-sn-glycerol-3-phosphate acyltransferase epsilon (Agpat5, Q9D1E8); 1-acyl-sn-glycerol-3-phosphate acyltransferase epsilon (Agpat5, Q8CGN6); Phosphatidate cytidylyltransferase 2 (Cds2, Q99L43); Phosphatidate cytidylyltransferase 2 (Cds2, Q6NSU1); CDP-diacylglycerol--glycerol-3-phosphate 3-phosphatidyltransferase, mitochondrial (Pgs1, Q8BHF7); CDP-diacylglycerol--glycerol-3-phosphate 3-phosphatidyltransferase, mitochondrial (Pgs1, Q8R4R7); Phosphatidylglycerophosphatase and protein-tyrosine phosphatase 1 (Ptpmt1, Q66GT5); Phosphatidylglycerophosphatase and protein-tyrosine phosphatase 1 (Ptpmt1, Q9D622); Glycerol-3-phosphate acyltransferase; Cardiolipin synthase

Genes in the diagram:
Gpam, Crls1

Metabolites:
CDP-DG(15:0/15:0); Coenzyme A; Cytidine monophosphate; Cytidine triphosphate; Dihydroxyacetone phosphate; Glycerol 3-phosphate; Hydrogen Ion; LysoPA(15:0/0:0); NAD; NADH; Oleoyl-CoA; PA(15:0/15:0); PG(16:0/16:0); PGP(15:0/15:0); Phosphate; Pyrophosphate; Tetradecanoyl-CoA ; Water

Reactions among these elements:
1. Dihydroxyacetone phosphate + NADH => Glycerol 3-phosphate + NAD; catalysed by Glycerol-3-phosphate dehydrogenase [NAD(+)], cytoplasmic (Gpd1)
2. CDP-DG(15:0/15:0) + Glycerol 3-phosphate => PGP(15:0/15:0) + Cytidine monophosphate; catalysed by CDP-diacylglycerol--glycerol-3-phosphate 3-phosphatidyltransferase, mitochondrial

References:
PMID 3027100, PMID 3755721, PMID 3015943, PMID 1721057, PMID 16682971, PMID 16141072